Cell Envelope Biosynthesis in an organism or community that the file does not name
Subsystem of bin55.fa_assembly.RAST.mdl (vicru93/Community-scale-metabolic-modelling-in-AD), a genome-scale metabolic model of an organism or community that the file does not name. It holds 7 reactions and 5 genes.
The model file names no subsystems; reactions are grouped by the subsystem or pathway that their identifiers have in BiGG, VMH, KEGG or MetaCyc, so a group may be only a fragment of its pathway.

- ATP + ACP + hexadecenoate → PPi + AMP + 2 H+ + Hexadecenoyl-ACP in the cytosol. acyl-[acyl-carrier-protein] synthetase  (n-C16:1) (EC 6.2.1.20), encoded by bin55.fa_assembly.RAST.CDS.346_mRNA and bin55.fa_assembly.RAST.CDS.346.
- (R)-3-hydroxy-cis-dodec-5-enoyl-[acyl-carrier protein] ⇌ H2O + trans-3-cis-5-dodecenoyl-[acyl-carrier protein] in the cytosol. 3-hydroxyacyl-[acyl-carrier-protein] dehydratase (n-C12:1) (EC 4.2.1.61), encoded by bin55.fa_assembly.RAST.CDS.341 and bin55.fa_assembly.RAST.CDS.341_mRNA.
- ATP + ddca + ACP → PPi + AMP + H+ + Dodecanoyl-ACP in the cytosol. laurate-[acyl-carrier-protein] ligase (EC 6.2.1.20), encoded by bin55.fa_assembly.RAST.CDS.346_mRNA and bin55.fa_assembly.RAST.CDS.346.
- R-3-Hydroxyoctadecanoyl-acyl-carrierprotein- ⇌ H2O + trans-octadec-2-enoyl-[acyl-carrier protein] in the cytosol. 3-hydroxyacyl-[acyl-carrier-protein] dehydratase (n-C18:0) (EC 4.2.1.61), encoded by bin55.fa_assembly.RAST.CDS.341 and bin55.fa_assembly.RAST.CDS.341_mRNA.
- NADH + H+ + trans-octadec-2-enoyl-[acyl-carrier protein] ⇌ NAD + Octadecanoyl-ACP in the cytosol. enoyl-[acyl-carrier-protein] reductase (NADH) (n-C18:0) (EC 1.3.1.9), encoded by bin55.fa_assembly.RAST.CDS.343.
- ATP + ACP + tetradecenoate → PPi + AMP + 2 H+ + Tetradecenoyl-ACP in the cytosol. acyl-[acyl-carrier-protein] synthetase  (n-C14:1) (EC 6.2.1.20), encoded by bin55.fa_assembly.RAST.CDS.346_mRNA and bin55.fa_assembly.RAST.CDS.346.
- (R)-3-hydroxy-cis-myristol-7-eoyl-[acyl-carrier protein] ⇌ H2O + trans-3-cis-7-myristoleoyl-[acyl-carrier protein] in the cytosol. 3-hydroxyacyl-[acyl-carrier-protein] dehydratase (n-C14:1) (EC 4.2.1.61), encoded by bin55.fa_assembly.RAST.CDS.341 and bin55.fa_assembly.RAST.CDS.341_mRNA.